One subsystem of SRR9205709.asm1 (Gibbons-Lab/2021_microbiome_course_data), a genome-scale metabolic model of an organism or community that the file does not name: 3 reactions and 3 genes.
The model file names no subsystems; reactions are grouped by the subsystem or pathway that their identifiers have in BiGG, VMH, KEGG or MetaCyc, so a group may be only a fragment of its pathway.

1. Acetolactate synthase (step 2)
   2-(alpha-Hydroxyethyl)thiamine diphosphate + Pyruvate => (S)-2-Acetolactate + Thiamine diphosphate  (cytosol)
   Genes: k141_23_32 or k141_32_143

2. Ketol-acid reductoisomerase
   (S)-2-Aceto-2-hydroxybutanoate => (R)-3-Hydroxy-3-methyl-2-oxopentanoate  (cytosol)
   Genes: k141_32_140

3. Ketol-acid reductoisomerase, (R)-2,3-Dihydroxy-3-methylpentanoate forming
   (R)-3-Hydroxy-3-methyl-2-oxopentanoate + H+ + NADPH => (R)-2,3-Dihydroxy-3-methylpentanoate + NADP+  (cytosol)
   Genes: k141_32_140

Genes: k141_23_32, k141_32_143, k141_32_140

Subsystem: Amino acid metabolism: Valine, Leucine and Isoleucine biosynthesis